Steroid biosynthesis in Ligilactobacillus ceti DSM 22408
Subsystem of Lactobacillus ceti DSM 22408 (Tjmoutinho/Lactobacillus), a genome-scale metabolic model of Ligilactobacillus ceti DSM 22408. It holds 3 reactions and 1 gene.
The model file names no subsystems; reactions are grouped by the subsystem or pathway that their identifiers have in BiGG, VMH, KEGG or MetaCyc, so a group may be only a fragment of its pathway.

1. rxn07312, EC 2.1.1.41
   S-Adenosyl-L-methionine + Cycloartenol <-> S-Adenosyl-homocysteine + H+ + 24-Methylenecycloartanol  (cytosol)
   Genes: 1122146_._3_._peg_._480

2. S-Adenosyl-L-methionine:zymosterol C-methyltransferase, EC 2.1.1.41
   S-Adenosyl-L-methionine + Zymosterol <-> S-Adenosyl-homocysteine + H+ + Fecosterol  (cytosol)
   Genes: 1122146_._3_._peg_._480

3. (S)-2,3-Epoxysqualene mutase (cyclizing, lanosterol-forming), EC 5.4.99.7
   Lanosterol -> Squalene 2,3-oxide  (cytosol)